DNA replication - Salmonella enterica subsp. enterica serovar Newport SL254
KEGG pathway see03030
Organism: Salmonella enterica subsp. enterica serovar Newport SL254 (Prokaryotes > Bacteria > Enterobacteria > Salmonella)
The steps and any description are KEGG's general ones. This genome's genes are matched to them by orthology.
Class: Genetic Information Processing > Replication and repair

A complex network of interacting proteins and enzymes is required for DNA replication. Generally, DNA replication follows a multistep enzymatic pathway. At the DNA replication fork, a DNA helicase (DnaB or MCM complex) precedes the DNA synthetic machinery and unwinds the duplex parental DNA in cooperation with the SSB or RPA. On the leading strand, replication occurs continuously in a 5 to 3 direction, whereas on the lagging strand, DNA replication occurs discontinuously by synthesis and joining of short Okazaki fragments. In prokaryotes, the leading strand replication apparatus consists of a DNA polymerase (pol III core), a sliding clamp (beta), and a clamp loader (gamma delta complex). The DNA primase (DnaG) is needed to form RNA primers. Normally, during replication of the lagging-strand DNA template, an RNA primer is removed either by an RNase H or by the 5 to 3 exonuclease activity of DNA pol I, and the DNA ligase joins the Okazaki fragments. In eukaryotes, three DNA polymerases (alpha, delta, and epsilon) have been identified. DNA primase forms a permanent complex with DNA polymerase alpha. PCNA and RFC function as a clamp and a clamp loader. FEN 1 and RNase H1 remove the RNA from the Okazaki fragments and DNA ligase I joins the DNA.

## Genes
* SNSL254_A2035: conserved domain protein [K02345; EC 2.7.7.7]
* dnaQ (SNSL254_A0289): DNA polymerase III, epsilon subunit [K02342; EC 2.7.7.7]
* SNSL254_p_0181: putative exonuclease [K02342; EC 2.7.7.7]
* dnaE (SNSL254_A0253): DNA polymerase III, alpha subunit [K02337; EC 2.7.7.7]
* dnaX (SNSL254_A0534): DNA polymerase III, tau subunit [K02343; EC 2.7.7.7]
* SNSL254_A1300: DNA polymerase III subunit delta' [K02341; EC 2.7.7.7]
* holA (SNSL254_A0703): DNA polymerase III, delta subunit [K02340; EC 2.7.7.7]
* holD (SNSL254_A4913): DNA polymerase III, psi subunit [K02344; EC 2.7.7.7]
* holC (SNSL254_A4825): DNA polymerase III, chi subunit [K02339; EC 2.7.7.7]
* dnaN (SNSL254_A4122): DNA polymerase III, beta subunit [K02338; EC 2.7.7.7]
* SNSL254_A1140: replicative DNA helicase [K02314; EC 5.6.2.3]
* dnaB (SNSL254_A4589): replicative DNA helicase [K02314; EC 5.6.2.3]
* dnaG (SNSL254_A3470): DNA primase [K02316; EC 2.7.7.101]
* ssb2 (SNSL254_A4599): single-stranded DNA-binding protein [K03111]
* ssb (SNSL254_p_0108): single-strand DNA-binding protein [K03111]
* rnhA (SNSL254_A0288): ribonuclease HI [K03469; EC 3.1.26.4]
* rnhB (SNSL254_A0252): ribonuclease HII [K03470; EC 3.1.26.4]
* SNSL254_A4281: DNA polymerase I [K02335; EC 2.7.7.7]
* ligA (SNSL254_A2620): DNA ligase [K01972; EC 6.5.1.2]
* ligA (SNSL254_A4019): NAD-dependent DNA ligase [K01972; EC 6.5.1.2]
